Reactions with no subsystem in Escherichia coli (genome 562.5740) (part 3 of 4)
Subsystem of BiGGr 562_5740, a genome-scale metabolic model of Escherichia coli (genome 562.5740). It holds 579 reactions and 253 genes.

reaction | equation | compartment | EC | gene rule | PMID
__Ecoli_panGEMs__O16GALFT: Galactofuranosyltransferase (LPS O16 antigen biosynthesis) | Glucosyl-O-acetyl-rhamanosyl-N-acetylglucosamyl-undecaprenyl diphosphate + UDP-alpha-D-galactofuranose(2-) => Galactofuranosyl-glucosyl-O-acetyl-rhamanosyl-N-acetylglucosamyl-undecaprenyl diphosphate + hydron + UDP(3-) | cytosol | - | GAP | -
__Ecoli_panGEMs__O16GLCT2: Glucosyltransferase II (LPS O16 antigen biosynthesis) | Galactofuranosyl-glucosyl-O-acetyl-rhamanosyl-N-acetylglucosamyl-undecaprenyl diphosphate + UDP-alpha-D-glucose(2-) => hydron + O16 antigen undecaprenyl diphosphate + UDP(3-) | cytosol | - | - | -
__Ecoli_panGEMs__PUACGAMS: Poly-?-1,6-N-acetyl-D-glucosamine synthase | Poly-?-1,6-N-acetyl-D-glucosamine + UDP(3-) <=> UDP-N-acetyl-alpha-D-glucosamine(2-) | cytosol | - | GFGKDHDB_01219 and GFGKDHDB_01220 | -
__Ecoli_panGEMs__APH140: Acylphosphatase (C14:0) | H2O + Tetradecanoyl-phosphate (n-C14:0) => 2 hydron + phosphate + tetradecanoate | cytosol | - | GFGKDHDB_01170 | -
__Ecoli_panGEMs__2AGPEAT140: 2-acyl-glycerophospho-ethanolamine acyltransferase (n-C14:0) | PE(0:0/14:0) + ATP(4-) + tetradecanoate => adenosine 5'-monophosphate(2-) + Phosphatidylethanolamine (ditetradecanoyl, n-C14:0) + diphosphate(3-) | cytosol | - | GFGKDHDB_03115 | -
__Ecoli_panGEMs__2AGPGAT140: 2-acyl-glycerophospho-glycerol acyltransferase (n-C14:0) | 2-Acyl-sn-glycero-3-phosphoglycerol (n-C14:0) + ATP(4-) + tetradecanoate => adenosine 5'-monophosphate(2-) + Phosphatidylglycerol (ditetradecanoyl, n-C14:0) + diphosphate(3-) | cytosol | - | GFGKDHDB_03115 | -
__Ecoli_panGEMs__LPLIPAL2ATG140: Lysophospholipase L2 (acyltransferase, 2-acyl-glycerophosphoglycerol, n-C14:0) | 2-Acyl-sn-glycero-3-phosphoglycerol (n-C14:0) + Phosphatidylglycerol (ditetradecanoyl, n-C14:0) => Acyl phosphatidylglycerol (n-C14:0) + sn-glycero-3-phosphoglycerol(1-) | cytosol | - | GFGKDHDB_04329 | -
__Ecoli_panGEMs__LPLIPAL2ATE140: Lysophospholipase L2 (acyltransferase, 2-acyl-glycerophosphoethanolamine, n-C14:0) | PE(0:0/14:0) + Phosphatidylglycerol (ditetradecanoyl, n-C14:0) => Acyl phosphatidylglycerol (n-C14:0) + glycerophosphatidylethanolamine | cytosol | - | GFGKDHDB_04329 | -
__Ecoli_panGEMs__SCYSDS: SUF Cysteine desulfuration | L-cysteine zwitterion + SufSE sulfur acceptor complex => L-alanine + SufSE with bound sulfur | cytosol | - | GFGKDHDB_01870 and GFGKDHDB_01869 | -
__Ecoli_panGEMs__FECRMR1: Ferrichrome reductase | FADH2(2-) + 2 Ferrichrome => FAD + 2 iron(2+) + 2 Ferrichrome minus Fe(III) + 2 hydron | cytosol | - | - | -
__Ecoli_panGEMs__ARBTNR1: Aerobactin reductase | 2 Aerobactin + FADH2(2-) => 2 aerobactinate(3-) + FAD + 2 iron(2+) + 2 hydron | cytosol | - | - | -
__Ecoli_panGEMs__FEOXAMR1: Ferroxamine reductase | FADH2(2-) + 2 Generic ferrioxamine-Fe-III => FAD + 2 iron(2+) + 2 Ferroxamine minus Fe(3) + 2 hydron | cytosol | - | GFGKDHDB_05044 | -
__Ecoli_panGEMs__FE3HOXR1: Fe(III)hydroxamate reductase | FADH2(2-) + 2 Fe(III)hydroxamate => FAD + 2 iron(2+) + 2 Fe(III)hydoxamate, unloaded + 2 hydron | cytosol | - | - | -
__Ecoli_panGEMs__CPGNR1: Coprogen(Fe(III)) reductase | 2 Coprogen + FADH2(2-) => 2 Coprogen unloaded (no Fe(III)) + FAD + 2 iron(2+) + 2 hydron | cytosol | - | - | -
__Ecoli_panGEMs__ACOAD7f: Acyl-CoA dehydrogenase (hexadecanoyl-CoA) | FAD + palmitoyl-CoA(4-) <=> FADH2(2-) + (E)-hexadec-2-enoyl-CoA(4-) | cytosol | - | GFGKDHDB_00242 | -
__Ecoli_panGEMs__ACOAD8f: Acyl-CoA dehydrogenase (octadecanoyl-CoA) | FAD + stearoyl-CoA(4-) <=> FADH2(2-) + trans-2-octadecenoyl-CoA(4-) | cytosol | - | GFGKDHDB_00242 | -
__Ecoli_panGEMs__ACOAD5f: Acyl-CoA dehydrogenase (dodecanoyl-CoA) | lauroyl-CoA(4-) + FAD <=> trans-dodec-2-enoyl-CoA(4-) + FADH2(2-) | cytosol | - | GFGKDHDB_00242 | -
__Ecoli_panGEMs__ACOAD3f: Acyl-CoA dehydrogenase (octanoyl-CoA) | FAD + octanoyl-CoA(4-) <=> FADH2(2-) + trans-oct-2-enoyl-CoA(4-) | cytosol | - | GFGKDHDB_00242 | -
__Ecoli_panGEMs__ACOAD2f: Acyl-CoA dehydrogenase (hexanoyl-CoA) | FAD + hexanoyl-CoA(4-) <=> FADH2(2-) + trans-hex-2-enoyl-CoA(4-) | cytosol | - | GFGKDHDB_00242 | -
__Ecoli_panGEMs__ACOAD4f: Acyl-CoA dehydrogenase (decanoyl-CoA) | decanoyl-CoA(4-) + FAD <=> trans-dec-2-enoyl-CoA(4-) + FADH2(2-) | cytosol | - | GFGKDHDB_00242 | -
__Ecoli_panGEMs__ACOAD6f: Acyl-CoA dehydrogenase (tetradecanoyl-CoA) | FAD + myristoyl-CoA(4-) <=> FADH2(2-) + trans-tetradec-2-enoyl-CoA(4-) | cytosol | - | GFGKDHDB_00242 | -
__Ecoli_panGEMs__ACOAD1fr: Acyl-CoA dehydrogenase (butanoyl-CoA) | crotonoyl-CoA(4-) + FADH2(2-) => butyryl-CoA(4-) + FAD | cytosol | - | GFGKDHDB_01885 | -
__Ecoli_panGEMs__ACOAD1fr:2: Acyl-CoA dehydrogenase (butanoyl-CoA) | butyryl-CoA(4-) + FAD => crotonoyl-CoA(4-) + FADH2(2-) | cytosol | - | GFGKDHDB_00242 | -
__Ecoli_panGEMs__APH180: Acylphosphatase (C18:0) | H2O + Octadecanoyl-phosphate (n-C18:0) => 2 hydron + octadecanoate + phosphate | cytosol | - | GFGKDHDB_01170 | -
__Ecoli_panGEMs__2AGPGAT180: 2-acyl-glycerophospho-glycerol acyltransferase (n-C18:0) | 2-Acyl-sn-glycero-3-phosphoglycerol (n-C18:0) + ATP(4-) + octadecanoate => adenosine 5'-monophosphate(2-) + Phosphatidylglycerol (dioctadecanoyl, n-C18:0) + diphosphate(3-) | cytosol | - | GFGKDHDB_03115 | -
__Ecoli_panGEMs__PGSA141: Phosphatidylglycerol synthase (n-C14:1) | CDP-1,2-ditetradec-7-enoylglycerol + sn-glycerol 3-phosphate(2-) => cytidine 5'-monophosphate(2-) + hydron + Phosphatidylglycerophosphate (ditetradec-7-enoyl, n-C14:1) | cytosol | - | GFGKDHDB_02112 | -
__Ecoli_panGEMs__PGPP141: Phosphatidylglycerol phosphate phosphatase (n-C14:1) | H2O + Phosphatidylglycerophosphate (ditetradec-7-enoyl, n-C14:1) => Phosphatidylglycerol (ditetradec-7-enoyl, n-C14:1) + phosphate | cytosol | - | GFGKDHDB_00431 or GFGKDHDB_01489 | -
__Ecoli_panGEMs__PSSA141: Phosphatidylserine syntase (n-C14:1) | CDP-1,2-ditetradec-7-enoylglycerol + L-serine => cytidine 5'-monophosphate(2-) + hydron + Phosphatidylserine (ditetradec-7-enoyl, n-C14:1) | cytosol | - | GFGKDHDB_02888 | -
__Ecoli_panGEMs__PSSA180: Phosphatidylserine syntase (n-C18:0) | CDP-1,2-dioctadecanoylglycerol + L-serine => cytidine 5'-monophosphate(2-) + hydron + Phosphatidylserine (dioctadecanoyl, n-C18:0) | cytosol | - | GFGKDHDB_02888 | -
__Ecoli_panGEMs__CDAPPA180: CDP-Diacylglycerol pyrophostatase (n-C18:0) | CDP-1,2-dioctadecanoylglycerol + H2O => cytidine 5'-monophosphate(2-) + 2 hydron + 1,2-dioctadecanoyl-sn-glycerol 3-phosphate | cytosol | - | GFGKDHDB_04445 | -
__Ecoli_panGEMs__PAPA180: Phosphatidate phosphatase (n-C18:0) | H2O + 1,2-dioctadecanoyl-sn-glycerol 3-phosphate => 1,2-dioctadecanoyl-sn-glycerol + phosphate | cytosol | - | GFGKDHDB_01489 | -
__Ecoli_panGEMs__DAGK180: Diacylglycerol kinase (n-C18:0) | 1,2-dioctadecanoyl-sn-glycerol + ATP(4-) => ADP(3-) + hydron + 1,2-dioctadecanoyl-sn-glycerol 3-phosphate | cytosol | - | GFGKDHDB_04605 | -
__Ecoli_panGEMs__CDAPPA140: CDP-Diacylglycerol pyrophostatase (n-C14:0) | CDP-1,2-ditetradecanoylglycerol + H2O => cytidine 5'-monophosphate(2-) + 2 hydron + 1,2-dimyrsitoylphosphatidate(2-) | cytosol | - | GFGKDHDB_04445 | -
__Ecoli_panGEMs__PGSA140: Phosphatidylglycerol synthase (n-C14:0) | CDP-1,2-ditetradecanoylglycerol + sn-glycerol 3-phosphate(2-) => cytidine 5'-monophosphate(2-) + hydron + Phosphatidylglycerophosphate (ditetradecanoyl, n-C14:0) | cytosol | - | GFGKDHDB_02112 | -
__Ecoli_panGEMs__PGPP140: Phosphatidylglycerol phosphate phosphatase (n-C14:0) | H2O + Phosphatidylglycerophosphate (ditetradecanoyl, n-C14:0) => Phosphatidylglycerol (ditetradecanoyl, n-C14:0) + phosphate | cytosol | - | GFGKDHDB_00431 or GFGKDHDB_01489 | -
__Ecoli_panGEMs__LPADSS: Lipid A disaccaride synthase | lipid X(2-) + UDP-2,3-bis(3-hydroxytetradecanoyl)glucosamine => hydron + 2,3,2',3'-tetrakis(3-hydroxytetradecanoyl)-alpha-D-glucosaminyl-1,6-beta-D-glucosamine 1-phosphate(2-) + UDP(3-) | cytosol | - | GFGKDHDB_00182 | -
__Ecoli_panGEMs__3HAD140: 3-hydroxyacyl-[acyl-carrier-protein] dehydratase (n-C14:0) | (R)-3-Hydroxytetradecanoyl-[acyl-carrier protein] => H2O + Trans-Tetradec-2-enoyl-[acyl-carrier protein] | cytosol | - | GFGKDHDB_01156 or GFGKDHDB_00180 | -
__Ecoli_panGEMs__PGSA181: Phosphatidylglycerol synthase (n-C18:1) | CDP-1,2-dioctadec-11-enoylglycerol + sn-glycerol 3-phosphate(2-) => cytidine 5'-monophosphate(2-) + hydron + Phosphatidylglycerophosphate (dioctadec-11-enoyl, n-C18:1) | cytosol | - | GFGKDHDB_02112 | -
__Ecoli_panGEMs__PGPP181: Phosphatidylglycerol phosphate phosphatase (n-C18:1) | H2O + Phosphatidylglycerophosphate (dioctadec-11-enoyl, n-C18:1) => Phosphatidylglycerol (dioctadec-11-enoyl, n-C18:1) + phosphate | cytosol | - | GFGKDHDB_01489 or GFGKDHDB_00431 | -
__Ecoli_panGEMs__LPLIPAL2ATG181: Lysophospholipase L2 (acyltransferase, 2-acyl-glycerophosphoglycerol, n-C18:1) | 2-Acyl-sn-glycero-3-phosphoglycerol (n-C18:1) + Phosphatidylglycerol (dioctadec-11-enoyl, n-C18:1) => Acyl phosphatidylglycerol (n-C18:1) + sn-glycero-3-phosphoglycerol(1-) | cytosol | - | GFGKDHDB_04329 | -
__Ecoli_panGEMs__LPLIPAL2ATE181: Lysophospholipase L2 (acyltransferase, 2-acyl-glycerophosphoethanolamine, n-C18:1) | 2-Acyl-sn-glycero-3-phosphoethanolamine (n-C18:1) + Phosphatidylglycerol (dioctadec-11-enoyl, n-C18:1) => Acyl phosphatidylglycerol (n-C18:1) + glycerophosphatidylethanolamine | cytosol | - | GFGKDHDB_04329 | -
__Ecoli_panGEMs__CFAS180G: Cyclopropane fatty acid synthase (Phosphatidylglycerol, n-C18:0) | 2 (S)-S-adenosyl-L-methionine + Phosphatidylglycerol (dioctadec-11-enoyl, n-C18:1) => 2 S-adenosyl-L-homocysteine zwitterion + Cyclopropane phosphatidylglycerol (dioctadec-11,12-cyclo-anoyl, n-C18:0 cyclo) + 2 hydron | cytosol | - | GFGKDHDB_01851 | -
__Ecoli_panGEMs__PSSA181: Phosphatidylserine syntase (n-C18:1) | CDP-1,2-dioctadec-11-enoylglycerol + L-serine => cytidine 5'-monophosphate(2-) + hydron + Phosphatidylserine (dioctadec-11-enoyl, n-C18:1) | cytosol | - | GFGKDHDB_02888 | -
__Ecoli_panGEMs__RNDR2b: Ribonucleoside-diphosphate reductase (GDP) (glutaredoxin) | GDP(3-) + Glutaredoxin (reduced) => dGDP(3-) + Glutaredoxin (oxidized) + H2O | cytosol | - | (GFGKDHDB_00971 and GFGKDHDB_02947 and GFGKDHDB_02948) or (GFGKDHDB_02947 and GFGKDHDB_02948 and GFGKDHDB_01255) or (GFGKDHDB_02947 and GFGKDHDB_02948 and GFGKDHDB_01843) or (GFGKDHDB_02947 and GFGKDHDB_02948 and GFGKDHDB_04061) | -
__Ecoli_panGEMs__PSSA161: Phosphatidylserine syntase (n-C16:1) | CDP-1,2-dihexadec-9-enoylglycerol + L-serine => cytidine 5'-monophosphate(2-) + hydron + Phosphatidylserine (dihexadec-9-enoyl, n-C16:1) | cytosol | - | GFGKDHDB_02888 | -
__Ecoli_panGEMs__PGSA161: Phosphatidylglycerol synthase (n-C16:1) | CDP-1,2-dihexadec-9-enoylglycerol + sn-glycerol 3-phosphate(2-) => cytidine 5'-monophosphate(2-) + hydron + Phosphatidylglycerophosphate (dihexadec-9-enoyl, n-C16:1) | cytosol | - | GFGKDHDB_02112 | -
__Ecoli_panGEMs__PGPP161: Phosphatidylglycerol phosphate phosphatase (n-C16:1) | H2O + Phosphatidylglycerophosphate (dihexadec-9-enoyl, n-C16:1) => Phosphatidylglycerol (dihexadec-9-enoyl, n-C16:1) + phosphate | cytosol | - | GFGKDHDB_00431 or GFGKDHDB_01489 | -
__Ecoli_panGEMs__FDMO4: FMNH2-dependent monooxygenase (butanesulfonate) | butane-1-sulfonate + FMNH2(2-) + dioxygen => butanal + FMN + H2O + hydron + sulfite | cytosol | - | GFGKDHDB_01137 | -
__Ecoli_panGEMs__FE3HOXR2: Fe(III)hydroxamate reductase | 2 Fe(III)hydroxamate + FMNH2(2-) => 2 iron(2+) + 2 Fe(III)hydoxamate, unloaded + FMN + 2 hydron | cytosol | - | - | -
__Ecoli_panGEMs__FDMO6: FMNH2-dependent monooxygenase (sulfoacetate) | FMNH2(2-) + dioxygen + sulfonatoacetate => FMN + glyoxylate + H2O + hydron + sulfite | cytosol | - | GFGKDHDB_01137 | -
__Ecoli_panGEMs__FECRMR2: Ferrichrome reductase | 2 Ferrichrome + FMNH2(2-) => 2 iron(2+) + 2 Ferrichrome minus Fe(III) + FMN + 2 hydron | cytosol | - | - | -
__Ecoli_panGEMs__ARBTNR2: Aerobactin reductase | 2 Aerobactin + FMNH2(2-) => 2 aerobactinate(3-) + 2 iron(2+) + FMN + 2 hydron | cytosol | - | - | -
__Ecoli_panGEMs__FEOXAMR2: Ferroxamine reductase | 2 Generic ferrioxamine-Fe-III + FMNH2(2-) => 2 iron(2+) + 2 Ferroxamine minus Fe(3) + FMN + 2 hydron | cytosol | - | GFGKDHDB_05044 | -
__Ecoli_panGEMs__FEENTERR2: Fe-enterobactin reduction (Fe(III)-unloading) | 2 Fe-enterobactin + FMNH2(2-) => 2 enterobactin + 2 iron(2+) + FMN + 2 hydron | cytosol | - | - | -
__Ecoli_panGEMs__FDMO2: FMNH2-dependent monooxygenase (methanesulfonate) | FMNH2(2-) + methanesulfonate + dioxygen => formaldehyde + FMN + H2O + hydron + sulfite | cytosol | - | GFGKDHDB_01137 | -
__Ecoli_panGEMs__CPGNR2: Coprogen(Fe(III)) reductase | 2 Coprogen + FMNH2(2-) => 2 Coprogen unloaded (no Fe(III)) + 2 iron(2+) + FMN + 2 hydron | cytosol | - | - | -
__Ecoli_panGEMs__DHNPA2r: Dihydroneopterin aldolase reversible | Dihydroneopterin <=> 2-amino-6-(hydroxymethyl)-7,8-dihydropteridin-4-ol + (Z)-1,2-ethenediol | cytosol | - | GFGKDHDB_03492 | -
__Ecoli_panGEMs__CDAPPA120: CDP-Diacylglycerol pyrophostatase (n-C12:0) | CDP-1,2-didodecanoylglycerol + H2O => cytidine 5'-monophosphate(2-) + 2 hydron + 1,2-didodecanoyl-sn-glycerol 3-phosphate | cytosol | - | GFGKDHDB_04445 | -
__Ecoli_panGEMs__PSSA120: Phosphatidylserine syntase (n-C12:0) | CDP-1,2-didodecanoylglycerol + L-serine => cytidine 5'-monophosphate(2-) + hydron + Phosphatidylserine (didodecanoyl, n-C12:0) | cytosol | - | GFGKDHDB_02888 | -
__Ecoli_panGEMs__APG3PAT181: Acyl-phosphate:glycerol-3-phosphate acyltransferase (C18:1) | sn-glycerol 3-phosphate(2-) + Octadecanoyl-phosphate (n-C18:1) => 1-octadec-11-enoyl-sn-glycerol 3-phosphate + hydron + phosphate | cytosol | - | GFGKDHDB_03493 | -
__Ecoli_panGEMs__APH181: Acylphosphatase (C18:1) | H2O + Octadecanoyl-phosphate (n-C18:1) => 2 hydron + oleate + phosphate | cytosol | - | GFGKDHDB_01170 | -
__Ecoli_panGEMs__2AGPGAT181: 2-acyl-glycerophospho-glycerol acyltransferase (n-C18:1) | 2-Acyl-sn-glycero-3-phosphoglycerol (n-C18:1) + ATP(4-) + oleate => adenosine 5'-monophosphate(2-) + Phosphatidylglycerol (dioctadec-11-enoyl, n-C18:1) + diphosphate(3-) | cytosol | - | GFGKDHDB_03115 | -
__Ecoli_panGEMs__2AGPEAT181: 2-acyl-glycerophospho-ethanolamine acyltransferase (n-C18:1) | 2-Acyl-sn-glycero-3-phosphoethanolamine (n-C18:1) + ATP(4-) + oleate => adenosine 5'-monophosphate(2-) + Phosphatidylethanolamine (dioctadec-11-enoyl, n-C18:1) + diphosphate(3-) | cytosol | - | GFGKDHDB_03115 | -
__Ecoli_panGEMs__METSOXR1: L-methionine-S-oxide reductase | L-methionine (S)-S-oxide + Reduced thioredoxin => H2O + L-methionine + Oxidized thioredoxin | cytosol | - | (GFGKDHDB_02885 and GFGKDHDB_04840) or (GFGKDHDB_04279 and GFGKDHDB_04840) or (GFGKDHDB_03988 and GFGKDHDB_02885) or (GFGKDHDB_03988 and GFGKDHDB_04279) | -
__Ecoli_panGEMs__METSOXR2: L-methionine-R-sulfoxide reductase | L-methionine (R)-S-oxide + Reduced thioredoxin => H2O + L-methionine + Oxidized thioredoxin | cytosol | - | (GFGKDHDB_02885 and GFGKDHDB_01968) or (GFGKDHDB_04279 and GFGKDHDB_01968) or (GFGKDHDB_02021 and GFGKDHDB_04279) or (GFGKDHDB_02021 and GFGKDHDB_02885) | -
__Ecoli_panGEMs__RNDR2: Ribonucleoside-diphosphate reductase (GDP) | GDP(3-) + Reduced thioredoxin => dGDP(3-) + H2O + Oxidized thioredoxin | cytosol | - | (GFGKDHDB_04279 and GFGKDHDB_02495 and GFGKDHDB_02496) or (GFGKDHDB_02885 and GFGKDHDB_02495 and GFGKDHDB_02496) | -
__Ecoli_panGEMs__THIORDXi: Hydrogen peroxide reductase (thioredoxin) | hydrogen peroxide + Reduced thioredoxin => 2 H2O + Oxidized thioredoxin | cytosol | - | (GFGKDHDB_04279 and GFGKDHDB_02723) or GFGKDHDB_01901 or (GFGKDHDB_02885 and GFGKDHDB_02723) | -
__Ecoli_panGEMs__DSBDR: DsbD reductase | Fused thiol:disulfide interchange protein (oxidized) + Reduced thioredoxin => Fused thiol:disulfide interchange protein (reduced) + Oxidized thioredoxin | cytosol | - | (GFGKDHDB_02885 and GFGKDHDB_04754) or (GFGKDHDB_04279 and GFGKDHDB_04754) | -
__Ecoli_panGEMs__HEMEOS: Heme O synthase | 2-trans,6-trans-farnesyl diphosphate(3-) + H2O + ferroheme b(2-) => ferroheme o(2-) + diphosphate(3-) | cytosol | - | GFGKDHDB_00441 | -
ICHORS:2: isochorismate synthase | chorismate(2-) => isochorismate(2-) | cytosol | - | GFGKDHDB_00653 | -
__Ecoli_panGEMs__DNMPPA: Dihydroneopterin monophosphate dephosphorylase | 7,8-dihydroneopterin 3'-phosphate(2-) + H2O => Dihydroneopterin + phosphate | cytosol | - | - | -
__Ecoli_panGEMs__DHNPTE: Dihydroneopterin epimerase | Dihydroneopterin <=> 7,8-dihydromonapterin | cytosol | - | GFGKDHDB_03492 | -
__Ecoli_panGEMs__CYANST: Cyanide sulfurtransferase | hydrogen cyanide + Thiosulfate => hydron + sulfite + thiocyanate | cytosol | - | GFGKDHDB_03848 or GFGKDHDB_02938 or GFGKDHDB_02824 | -
__Ecoli_panGEMs__GMAND: GDP-D-mannose dehydratase | GDP-alpha-D-mannose(2-) => Ecoli_panGEMs__gdpofuc_DUP1 + H2O | cytosol | - | GFGKDHDB_02314 | -
__Ecoli_panGEMs__GDMANE: GDP-4-dehydro-6-deoxy-D-mannose epimerase | Ecoli_panGEMs__gdpofuc_DUP1 => GDP-4-dehydro-6-deoxy-alpha-D-mannose(2-) | cytosol | - | GFGKDHDB_02313 | -
GLUN_1: glutaminase | L-glutamine + H2O => L-glutamate(1-) + ammonium | cytosol | - | GFGKDHDB_00499 or GFGKDHDB_01693 | -
__Ecoli_panGEMs__TDPAGTA: DTDP-4-amino-4,6-dideoxy-D-glucose transaminase | dTDP-4-dehydro-6-deoxy-alpha-D-glucose(2-) + L-glutamate(1-) => 2-oxoglutarate(2-) + DTDP-4-amino-4,6-dideoxy-D-galactose | cytosol | - | GFGKDHDB_04288 | -
__Ecoli_panGEMs__ASCBPL: L-ascorbate 6-phosphate lactonase | L-ascorbate-6-phosphate + H2O => 3-dehydro-L-gulonate 6-phosphate + hydron | cytosol | - | GFGKDHDB_04810 | -
PPTHpp: Phosphonate hydrogenase (periplasm) | H2O + hydrogenphosphite => dihydrogen + phosphate | periplasm | - | GFGKDHDB_00396 | -
__Ecoli_panGEMs__CYANSTpp: Cyanide sulfurtransferase (periplasmic) | hydrogen cyanide + Thiosulfate => hydron + sulfite + thiocyanate | periplasm | - | GFGKDHDB_01524 | -
SPODMpp: superoxide dismutase | 2 hydron + 2 superoxide => hydrogen peroxide + dioxygen | periplasm | 1.15.1.1 | GFGKDHDB_01835 | -
__Ecoli_panGEMs__LIPAHT2ex: Core oligosaccharide lipid A:hexadecanoate transferase (n-C16:0) (extracellular membrane) | Core oligosaccharide lipid A + hydron + hexadecanoate => H2O + Hepta-acylated core oligosaccharide lipid A (E. coli) | extracellular space | - | GFGKDHDB_00682 | -
__Ecoli_panGEMs__LIPAHTex: Lipid A:hexadecanoate transferase (n-C16:0) (extracellular membrane) | hydron + hexadecanoate + (Kdo)2-lipid A(6-) (E. coli) => H2O + Hepta-acylated KDO(2)-lipid (A) | extracellular space | - | GFGKDHDB_00682 | -
__Ecoli_panGEMs__ECAP1pp: Enterobacterial common antigen polymerase (periplasm) | 2 alpha-D-FucNAc4-(1->4)-beta-D-ManNAcA-(1->4)-D-GlcNAc-undecaprenyl diphosphate(3-) => (enterobacterial common antigen)x2 undecaprenyl-diphosphate + hydron + ditrans,polycis-undecaprenyl diphosphate(3-) | periplasm | - | GFGKDHDB_04282 and GFGKDHDB_04291 | -
__Ecoli_panGEMs__ECAP2pp: Enterobacterial common antigen polymerase (periplasm) | (enterobacterial common antigen)x2 undecaprenyl-diphosphate + alpha-D-FucNAc4-(1->4)-beta-D-ManNAcA-(1->4)-D-GlcNAc-undecaprenyl diphosphate(3-) => (enterobacterial common antigen)x3 undecaprenyl-diphosphate + hydron + ditrans,polycis-undecaprenyl diphosphate(3-) | periplasm | - | GFGKDHDB_04282 and GFGKDHDB_04291 | -
__Ecoli_panGEMs__ECAP3pp: Enterobacterial common antigen polymerase (periplasm) | (enterobacterial common antigen)x3 undecaprenyl-diphosphate + alpha-D-FucNAc4-(1->4)-beta-D-ManNAcA-(1->4)-D-GlcNAc-undecaprenyl diphosphate(3-) => (enterobacterial common antigen)x4 undecaprenyl-diphosphate + hydron + ditrans,polycis-undecaprenyl diphosphate(3-) | periplasm | - | GFGKDHDB_04282 and GFGKDHDB_04291 | -
__Ecoli_panGEMs__ECA4OALpp: Enterobacterial common antigen (x4) O-antigen ligase (periplasm) | Core oligosaccharide lipid A + (enterobacterial common antigen)x4 undecaprenyl-diphosphate => (enterobacterial common antigen)x4 core oligosaccharide lipid A + hydron + ditrans,polycis-undecaprenyl diphosphate(3-) | periplasm | - | GAP | -
__Ecoli_panGEMs__COLIPAKpp: Lipid A core kinase (periplasm) | Core oligosaccharide lipid A + ditrans,polycis-undecaprenyl diphosphate(3-) => Core oligosaccharide lipid A diphosphate + ditrans,polycis-undecaprenyl phosphate(2-) | periplasm | - | GFGKDHDB_02436 | -
__Ecoli_panGEMs__FE3HOXR3: Fe(III)hydroxamate reductase | 2 Fe(III)hydroxamate + 1,5-dihydroriboflavin => 2 iron(2+) + 2 Fe(III)hydoxamate, unloaded + 2 hydron + riboflavin | cytosol | - | - | -
__Ecoli_panGEMs__FEENTERR3: Fe-enterobactin reduction (Fe(III)-unloading) | 2 Fe-enterobactin + 1,5-dihydroriboflavin => 2 enterobactin + 2 iron(2+) + 2 hydron + riboflavin | cytosol | - | - | -
__Ecoli_panGEMs__LA4NTpp: 4-amino-4-deoxy-L-arabinotransferase (LPS lipid A modification, periplasmic face of membrane)) | Core oligosaccharide lipid A + Undecaprenyl phosphate-4-amino-4-deoxy-L-arabinose => 4-Amino-4-deoxy-L-arabinose modified core oligosaccharide lipid A + ditrans,polycis-undecaprenyl phosphate(2-) | periplasm | - | GFGKDHDB_02520 | -
__Ecoli_panGEMs__AGM4PA: N-Acetyl-D-glucosamine(anhydrous)N-Acetylmuramyl-tetrapeptide amidase | N-Acetyl-D-glucosamine(anhydrous)N-Acetylmuramyl-tetrapeptide + H2O => L-alanine-D-glutamate-meso-2,6-diaminoheptanedioate-D-alanine + N-Acetyl-D-glucosamine(anhydrous)N-Acetylmuramic acid | cytosol | - | GFGKDHDB_00109 | -
__Ecoli_panGEMs__4PCP: Tetrapeptide L,D-carboxypeptidase | L-alanine-D-glutamate-meso-2,6-diaminoheptanedioate-D-alanine + H2O => L-alanine-D-glutamate-meso-2,6-diaminoheptanedioate + D-alanine | cytosol | - | GFGKDHDB_01363 | -
__Ecoli_panGEMs__LADGMDH: L-alanyl-gamma-D-glutamyl-meso-diaminopimelate hydrolase | L-alanine-D-glutamate-meso-2,6-diaminoheptanedioate + H2O => meso-2,6-diaminopimelic acid dizwitterion + L-alanyl-D-glutamate(1-) | cytosol | - | GFGKDHDB_01542 | -
__Ecoli_panGEMs__UM3PL: UDP-N-acetylmuramate:L-alanyl-gamma-D-glutamyl-meso-diaminopimelate ligase | L-alanine-D-glutamate-meso-2,6-diaminoheptanedioate + ATP(4-) + UDP-N-acetyl-alpha-D-muramate(3-) => ADP(3-) + hydron + phosphate + UDP-N-acetyl-alpha-D-muramoyl-L-alanyl-D-gamma-glutamyl-meso-2,6-diaminoheptanedioate(4-) | cytosol | - | GFGKDHDB_04850 | -
__Ecoli_panGEMs__DAAD: D-Amino acid dehydrogenase | D-alanine + FAD + H2O => FADH2(2-) + ammonium + pyruvate | cytosol | - | GFGKDHDB_01358 | -
__Ecoli_panGEMs__UM4PL: UDP-N-acetylmuramate:L-alanyl-gamma-D-glutamyl-meso-diaminopimelate-D-alanine ligase | L-alanine-D-glutamate-meso-2,6-diaminoheptanedioate-D-alanine + ATP(4-) + UDP-N-acetyl-alpha-D-muramate(3-) => ADP(3-) + hydron + phosphate + UDP-N-acetylmuramoyl-L-alanyl-D-gamma-glutamyl-meso-2,6-diaminopimelate-D-alanine | cytosol | - | GFGKDHDB_04850 | -
__Ecoli_panGEMs__UM4PCP: UDP-N-acetylmuramoyl-L-alanyl-D-gamma-glutamyl-meso-2,6-diaminopimelate-D-alanine L,D-carboxypeptidase | H2O + UDP-N-acetylmuramoyl-L-alanyl-D-gamma-glutamyl-meso-2,6-diaminopimelate-D-alanine => D-alanine + UDP-N-acetyl-alpha-D-muramoyl-L-alanyl-D-gamma-glutamyl-meso-2,6-diaminoheptanedioate(4-) | cytosol | - | GFGKDHDB_01363 | -
__Ecoli_panGEMs__AGMH: N-Acetyl-D-glucosamine(anhydrous)N-Acetylmuramyl beta -1,4-N-acetylglucosaminidase | N-Acetyl-D-glucosamine(anhydrous)N-Acetylmuramic acid + H2O => N-acetyl-D-glucosamine + 1,6-anhydro-N-acetyl-beta-muramate | cytosol | - | GFGKDHDB_01299 | -
__Ecoli_panGEMs__DAPAL: 2,3-diaminopropionate amonnia lyase | 2,3-diaminopropionate + H2O => 2 ammonium + pyruvate | cytosol | - | GFGKDHDB_03186 | -
__Ecoli_panGEMs__ARBTNR3: Aerobactin reductase | 2 Aerobactin + 1,5-dihydroriboflavin => 2 aerobactinate(3-) + 2 iron(2+) + 2 hydron + riboflavin | cytosol | - | - | -
__Ecoli_panGEMs__FEOXAMR3: Ferroxamine reductase | 2 Generic ferrioxamine-Fe-III + 1,5-dihydroriboflavin => 2 iron(2+) + 2 Ferroxamine minus Fe(3) + 2 hydron + riboflavin | cytosol | - | GFGKDHDB_05044 | -
__Ecoli_panGEMs__FECRMR3: Ferrichrome reductase | 2 Ferrichrome + 1,5-dihydroriboflavin => 2 iron(2+) + 2 Ferrichrome minus Fe(III) + 2 hydron + riboflavin | cytosol | - | - | -
__Ecoli_panGEMs__CPGNR3: Coprogen(Fe(III)) reductase | 2 Coprogen + 1,5-dihydroriboflavin => 2 Coprogen unloaded (no Fe(III)) + 2 iron(2+) + 2 hydron + riboflavin | cytosol | - | - | -
__Ecoli_panGEMs__AAMYL: Alpha-amylase | 1,4-alpha-D-glucan => Maltohexaose | cytosol | - | GFGKDHDB_02127 | -
__Ecoli_panGEMs__AAMYLpp: Alpha-amylase (periplasm) | 1,4-alpha-D-glucan => Maltohexaose | periplasm | - | GFGKDHDB_04010 | -
__Ecoli_panGEMs__AGM4PCP: N-Acetyl-D-glucosamine(anhydrous)N-Acetylmuramyl-tetrapeptide L,D-carboxypeptidase | N-Acetyl-D-glucosamine(anhydrous)N-Acetylmuramyl-tetrapeptide + H2O => D-alanine + N-Acetyl-D-glucosamine(anhydrous)N-Acetylmuramyl-tripeptide | cytosol | - | GFGKDHDB_01363 | -
__Ecoli_panGEMs__AGM3PA: N-Acetyl-D-glucosamine(anhydrous)N-Acetylmuramyl-tripeptide amidase | N-Acetyl-D-glucosamine(anhydrous)N-Acetylmuramyl-tripeptide + H2O => L-alanine-D-glutamate-meso-2,6-diaminoheptanedioate + N-Acetyl-D-glucosamine(anhydrous)N-Acetylmuramic acid | cytosol | - | GFGKDHDB_00109 | -
__Ecoli_panGEMs__AGM3PH: N-Acetyl-D-glucosamine(anhydrous)N-Acetylmuramyl-tripeptide beta -1,4-N-acetylglucosaminidase | N-Acetyl-D-glucosamine(anhydrous)N-Acetylmuramyl-tripeptide + H2O => N-acetyl-D-glucosamine + 1,6-anhydrous-N-Acetylmuramyl-tripeptide | cytosol | - | GFGKDHDB_01299 | -
__Ecoli_panGEMs__AM3PA: Anhydrous-N-Acetylmuramyl-tripeptide amidase | 1,6-anhydrous-N-Acetylmuramyl-tripeptide + H2O => L-alanine-D-glutamate-meso-2,6-diaminoheptanedioate + 1,6-anhydro-N-acetyl-beta-muramate | cytosol | - | GFGKDHDB_00109 | -
__Ecoli_panGEMs__SELNPS: Selenophosphate synthase | ATP(4-) + H2O + selanide => adenosine 5'-monophosphate(2-) + phosphate + Selenophosphate | cytosol | - | GFGKDHDB_01953 | -
__Ecoli_panGEMs__R08224: selenophosphate:O-phospho-L-seryl-tRNASec selenium transferase | Ecoli_panGEMs__C16638 + H2O + Selenophosphate => 2 phosphate + Ecoli_panGEMs__sectrna | cytosol | - | GFGKDHDB_04033 | -
__Ecoli_panGEMs__UPLA4FNT: Undecaprenyl phosphate-L-Ara4FN transferase | ditrans,polycis-undecaprenyl phosphate(2-) + UDP-4-deoxy-4-formamido-beta-L-arabinopyranose(2-) => Undecaprenyl phosphate-4-amino-4-formyl-L-arabinose + UDP(3-) | cytosol | - | GFGKDHDB_02517 | -
__Ecoli_panGEMs__UPLA4FNF: Undecaprenyl phosphate-L-Ara4FN formylase | H2O + Undecaprenyl phosphate-4-amino-4-formyl-L-arabinose => formate + Undecaprenyl phosphate-4-amino-4-deoxy-L-arabinose | cytosol | - | GFGKDHDB_02519 | -
__Ecoli_panGEMs__HEPT2: Heptosyltransferase II (LPS core synthesis) | ADP-L-glycero-beta-D-manno-heptose(2-) + heptosyl-(KDO)2-lipid A(6-) => ADP(3-) + hydron + Heptosyl-heptosyl-kdo2-lipidA | cytosol | - | GFGKDHDB_04070 | -
__Ecoli_panGEMs__HEPK1: LPS heptose kinase I (LPS core synthesis) | ATP(4-) + Heptosyl-heptosyl-kdo2-lipidA => ADP(3-) + hydron + Phospho-heptosyl-heptosyl-kdo2-lipidA | cytosol | - | GFGKDHDB_04081 | -
__Ecoli_panGEMs__HEPT3: Heptosyltransferase III (LPS core synthesis) | ADP-L-glycero-beta-D-manno-heptose(2-) + Phospho-heptosyl-heptosyl-kdo2-lipidA => ADP(3-) + hydron + Heptosyl-phospho-heptosyl-heptosyl-kdo2-lipidA | cytosol | - | GFGKDHDB_04083 | -
__Ecoli_panGEMs__HEPK2: LPS heptose kinase II (LPS core synthesis) | ATP(4-) + Heptosyl-phospho-heptosyl-heptosyl-kdo2-lipidA => ADP(3-) + hydron + Phospho-heptosyl-phospho-heptosyl-heptosyl-kdo2-lipidA | cytosol | - | GAP | -
__Ecoli_panGEMs__MOAT3C: 3-deoxy-D-manno-octulosonic acid transferase III (LPS core biosynthesis) | CMP-3-deoxy-beta-D-manno-octulosonate(2-) + Phospho-heptosyl-phospho-heptosyl-heptosyl-kdo2-lipidA => cytidine 5'-monophosphate(2-) + hydron + Kdo-phospho-heptosyl-phospho-heptosyl-heptosyl-kdo2-lipidA | cytosol | - | GAP | -
__Ecoli_panGEMs__RHAT1: Rhamnosyltransferase I (LPS core biosynthesis) | dTDP-6-deoxy-beta-L-mannose(2-) + Kdo-phospho-heptosyl-phospho-heptosyl-heptosyl-kdo2-lipidA => dTDP(3-) + hydron + Inner core oligosaccharide lipid A (E coli) | cytosol | - | GAP | -
__Ecoli_panGEMs__GLCTR1: Glucosyltransferase I (LPS core synthesis) | Inner core oligosaccharide lipid A (E coli) + UDP-alpha-D-glucose(2-) => Glucosyl-inner core oligosaccharide lipid A + hydron + UDP(3-) | cytosol | - | GFGKDHDB_04082 | -
__Ecoli_panGEMs__GALT1: Galactosyltransferase I (LPS core synthesis) | Glucosyl-inner core oligosaccharide lipid A + UDP-alpha-D-glucose(2-) => Galactosyl-glucosyl-inner core oligosaccharide lipid A + hydron + UDP(3-) | cytosol | - | GAP | -
__Ecoli_panGEMs__GLCTR2: Glucosyltransferase II (LPS core synthesis) | Galactosyl-glucosyl-inner core oligosaccharide lipid A + UDP-alpha-D-glucose(2-) => Glucosyl-galactosyl-glucosyl-inner core oligosaccharide lipid A + hydron + UDP(3-) | cytosol | - | GAP | -
__Ecoli_panGEMs__GLCTR3: Glucosyltransferase III (LPS core synthesis) | Glucosyl-galactosyl-glucosyl-inner core oligosaccharide lipid A + UDP-alpha-D-glucose(2-) => Glucosyl-glucosyl-galactosyl-glucosyl-inner core oligosaccharide lipid A + hydron + UDP(3-) | cytosol | - | GAP | -
__Ecoli_panGEMs__HEPT4: Heptosyltransferase IV (LPS core synthesis) | ADP-L-glycero-beta-D-manno-heptose(2-) + Glucosyl-glucosyl-galactosyl-glucosyl-inner core oligosaccharide lipid A => ADP(3-) + Core oligosaccharide lipid A + hydron | cytosol | - | GAP | -
ATPM:2: ATP maintenance requirement | ATP(4-) + H2O => ADP(3-) + hydron + phosphate | cytosol | - | GFGKDHDB_00709 or GFGKDHDB_04779 | -
__Ecoli_panGEMs__PRAIS: Phosphoribosylaminoimidazole synthase | ATP(4-) + 2-formamido-N(1)-(5-O-phosphonato-beta-D-ribosyl)acetamidine => ADP(3-) + 5-amino-1-(5-phospho-D-ribosyl)imidazole + 2 hydron + phosphate | cytosol | - | GFGKDHDB_02744 | -
__Ecoli_panGEMs__AIRC2: Phosphoribosylaminoimidazole carboxylase | 5-amino-1-(5-phospho-D-ribosyl)imidazole + ATP(4-) + hydrogencarbonate => 5-carboxylatoamino-1-(5-O-phosphonato-D-ribosyl)imidazole(3-) + ADP(3-) + hydron + phosphate | cytosol | - | GFGKDHDB_00538 | -
__Ecoli_panGEMs__PLIPA1E140pp: Phospholipase A1 (phosphatidylethanolamine, n-C14:0) (periplasm) | H2O + Phosphatidylethanolamine (ditetradecanoyl, n-C14:0) => PE(0:0/14:0) + hydron + tetradecanoate | periplasm | - | GFGKDHDB_04324 | -
__Ecoli_panGEMs__PLIPA1E161pp: Phospholipase A1 (phosphatidylethanolamine, n-C16:1) (periplasm) | H2O + Phosphatidylethanolamine (dihexadec-9enoyl, n-C16:1) => 2-Acyl-sn-glycero-3-phosphoethanolamine (n-C16:1) + hydron + palmitoleate | periplasm | - | GFGKDHDB_04324 | -
__Ecoli_panGEMs__LPLIPAL2G161: Lysophospholipase L2 (2-acylglycerophosphoglycerol, n-C16:1) | 2-Acyl-sn-glycero-3-phosphoglycerol (n-C16:1) + H2O => sn-glycero-3-phosphoglycerol(1-) + hydron + palmitoleate | cytosol | - | GFGKDHDB_04329 | -
__Ecoli_panGEMs__LPLIPAL2G181: Lysophospholipase L2 (2-acylglycerophosphoglycerol, n-C18:1) | 2-Acyl-sn-glycero-3-phosphoglycerol (n-C18:1) + H2O => sn-glycero-3-phosphoglycerol(1-) + hydron + oleate | cytosol | - | GFGKDHDB_04329 | -
__Ecoli_panGEMs__LPLIPAL2E141: Lysophospholipase L2 (2-acylglycerophosphoethanolamine, n-C14:1) | 2-Acyl-sn-glycero-3-phosphoethanolamine (n-C14:1) + H2O => glycerophosphatidylethanolamine + hydron + myristoleate | cytosol | - | GFGKDHDB_04329 | -
__Ecoli_panGEMs__LPLIPAL2E161: Lysophospholipase L2 (2-acylglycerophosphoethanolamine, n-C16:1) | 2-Acyl-sn-glycero-3-phosphoethanolamine (n-C16:1) + H2O => glycerophosphatidylethanolamine + hydron + palmitoleate | cytosol | - | GFGKDHDB_04329 | -
__Ecoli_panGEMs__LPLIPAL2E181: Lysophospholipase L2 (2-acylglycerophosphoethanolamine, n-C18:1) | 2-Acyl-sn-glycero-3-phosphoethanolamine (n-C18:1) + H2O => glycerophosphatidylethanolamine + hydron + oleate | cytosol | - | GFGKDHDB_04329 | -
__Ecoli_panGEMs__LPLIPAL2G180: Lysophospholipase L2 (2-acylglycerophosphoglycerol, n-C18:0) | 2-Acyl-sn-glycero-3-phosphoglycerol (n-C18:0) + H2O => sn-glycero-3-phosphoglycerol(1-) + hydron + octadecanoate | cytosol | - | GFGKDHDB_04329 | -
__Ecoli_panGEMs__LPLIPAL2G141: Lysophospholipase L2 (2-acylglycerophosphoglycerol, n-C14:1) | 2-Acyl-sn-glycero-3-phosphoglycerol (n-C14:1) + H2O => sn-glycero-3-phosphoglycerol(1-) + hydron + myristoleate | cytosol | - | GFGKDHDB_04329 | -
__Ecoli_panGEMs__PLIPA1E120pp: Phospholipase A1 (phosphatidylethanolamine, n-C12:0) (periplasm) | H2O + Phosphatidylethanolamine (didodecanoyl, n-C12:0) => 2-Acyl-sn-glycero-3-phosphoethanolamine (n-C12:0) + dodecanoate + hydron | periplasm | - | GFGKDHDB_04324 | -
__Ecoli_panGEMs__ALPATE160pp: Apolipoprotein N-acyltransferase (phosphatidylethanolamine, periplasm) | Applipoprotein + 1,2-dihexadecanoyl-sn-glycero-3-phosphoethanolamine zwitterion => 2-hexadecanoyl-sn-glycero-3-phosphoethanolamine zwitterion + Lipoprotein | periplasm | - | GFGKDHDB_01867 and GFGKDHDB_00716 | -
__Ecoli_panGEMs__PLIPA1E181pp: Phospholipase A1 (phosphatidylethanolamine, n-C18:1) (periplasm) | H2O + Phosphatidylethanolamine (dioctadec-11-enoyl, n-C18:1) => 2-Acyl-sn-glycero-3-phosphoethanolamine (n-C18:1) + hydron + oleate | periplasm | - | GFGKDHDB_04324 | -
__Ecoli_panGEMs__PGPP140pp: Phosphatidylglycerol phosphate phosphatase (periplasm, n-C14:0) | H2O + Phosphatidylglycerophosphate (ditetradecanoyl, n-C14:0) => Phosphatidylglycerol (ditetradecanoyl, n-C14:0) + phosphate | periplasm | - | GFGKDHDB_00431 or GFGKDHDB_01489 | -
__Ecoli_panGEMs__PLIPA1G140pp: Phospholipase A1 (phosphatidylglycerol, n-C14:0) (periplasm) | H2O + Phosphatidylglycerol (ditetradecanoyl, n-C14:0) => 2-Acyl-sn-glycero-3-phosphoglycerol (n-C14:0) + hydron + tetradecanoate | periplasm | - | GFGKDHDB_04324 | -
__Ecoli_panGEMs__PLIPA2G140pp: Phospholipase A2 (phosphatidylglycerol, n-C14:0) (periplasm) | H2O + Phosphatidylglycerol (ditetradecanoyl, n-C14:0) => 1-tetradecanoyl-sn-glycero-3-phospho-(1'-sn-glycerol)(1-) + hydron + tetradecanoate | periplasm | - | GFGKDHDB_04324 | -
__Ecoli_panGEMs__CLPNS140pp: Cardiolipin synthase (periplasmic, n-C14:0) | 2 Phosphatidylglycerol (ditetradecanoyl, n-C14:0) <=> Cardiolipin (tetratetradecanoyl, n-C14:0) + glycerol | periplasm | - | GFGKDHDB_01457 or GFGKDHDB_00862 | -
__Ecoli_panGEMs__CLPNH140pp: Cardiolipin hydrolase (periplasm, n-C14:0) | Cardiolipin (tetratetradecanoyl, n-C14:0) + H2O => hydron + 1,2-dimyrsitoylphosphatidate(2-) + Phosphatidylglycerol (ditetradecanoyl, n-C14:0) | periplasm | - | - | -
__Ecoli_panGEMs__PLIPA2A140pp: Phospholipase A2 (phosphatidate, n-C14:0) (periplasm) | H2O + 1,2-dimyrsitoylphosphatidate(2-) => 1-tetradecanoyl-sn-glycerol 3-phosphate + hydron + tetradecanoate | periplasm | - | GFGKDHDB_04324 | -
__Ecoli_panGEMs__LPLIPAL1A140pp: Lysophospholipase L1 (2-acylglycerophosphotidate, n-C14:0) (periplasm) | 1-tetradecanoyl-sn-glycerol 3-phosphate + H2O => sn-glycerol 3-phosphate(2-) + hydron + tetradecanoate | periplasm | - | GFGKDHDB_00512 | -
__Ecoli_panGEMs__PLIPA1A140pp: Phospholipase A1 (phosphatidate, n-C14:0) (periplasm) | H2O + 1,2-dimyrsitoylphosphatidate(2-) => 2-tetradecanoyl-sn-glycerol 3-phosphate + tetradecanoate | periplasm | - | GFGKDHDB_04324 | -
__Ecoli_panGEMs__CLPNS180pp: Cardiolipin synthase (periplasmic, n-C18:0) | 2 Phosphatidylglycerol (dioctadecanoyl, n-C18:0) <=> Cardiolipin (tetraoctadecanoyl, n-C18:0) + glycerol | periplasm | - | GFGKDHDB_01457 or GFGKDHDB_00862 | -
__Ecoli_panGEMs__CLPNH180pp: Cardiolipin hydrolase (periplasm, n-C18:0) | Cardiolipin (tetraoctadecanoyl, n-C18:0) + H2O => hydron + 1,2-dioctadecanoyl-sn-glycerol 3-phosphate + Phosphatidylglycerol (dioctadecanoyl, n-C18:0) | periplasm | - | - | -
__Ecoli_panGEMs__PAPA180pp: Phosphatidate phosphatase (periplasmic, n-C18:0) | H2O + 1,2-dioctadecanoyl-sn-glycerol 3-phosphate => 1,2-dioctadecanoyl-sn-glycerol + phosphate | periplasm | - | GFGKDHDB_01489 | -
__Ecoli_panGEMs__PLIPA2A180pp: Phospholipase A2 (phosphatidate, n-C18:0) (periplasm) | H2O + 1,2-dioctadecanoyl-sn-glycerol 3-phosphate => 1-stearoyl-sn-glycero-3-phosphate(2-) + hydron + octadecanoate | periplasm | - | GFGKDHDB_04324 | -
__Ecoli_panGEMs__PLIPA1A180pp: Phospholipase A1 (phosphatidate, n-C18:0) (periplasm) | H2O + 1,2-dioctadecanoyl-sn-glycerol 3-phosphate => 2-octadecanoyl-sn-glycerol 3-phosphate + octadecanoate | periplasm | - | GFGKDHDB_04324 | -
__Ecoli_panGEMs__PLIPA1G180pp: Phospholipase A1 (phosphatidylglycerol, n-C18:0) (periplasm) | H2O + Phosphatidylglycerol (dioctadecanoyl, n-C18:0) => 2-Acyl-sn-glycero-3-phosphoglycerol (n-C18:0) + hydron + octadecanoate | periplasm | - | GFGKDHDB_04324 | -
__Ecoli_panGEMs__PLIPA2G180pp: Phospholipase A2 (phosphatidylglycerol, n-C18:0) (periplasm) | H2O + Phosphatidylglycerol (dioctadecanoyl, n-C18:0) => 1-octadecanoyl-sn-glycero-3-phospho-(1'-sn-glycerol)(1-) + hydron + octadecanoate | periplasm | - | GFGKDHDB_04324 | -
__Ecoli_panGEMs__CLPNS181pp: Cardiolipin synthase (periplasmic, n-C18:1) | 2 Phosphatidylglycerol (dioctadec-11-enoyl, n-C18:1) <=> Cardiolipin (tetraoctadec-11-enoyl, n-C18:1) + glycerol | periplasm | - | GFGKDHDB_01457 or GFGKDHDB_00862 | -
__Ecoli_panGEMs__CLPNH181pp: Cardiolipin hydrolase (periplasm, n-C18:1) | Cardiolipin (tetraoctadec-11-enoyl, n-C18:1) + H2O => hydron + 1,2-dioctadec-11-enoyl-sn-glycerol 3-phosphate + Phosphatidylglycerol (dioctadec-11-enoyl, n-C18:1) | periplasm | - | - | -
__Ecoli_panGEMs__PLIPA1A181pp: Phospholipase A1 (phosphatidate, n-C18:1) (periplasm) | H2O + 1,2-dioctadec-11-enoyl-sn-glycerol 3-phosphate => 2-octadec-11-enoyl-sn-glycerol 3-phosphate + oleate | periplasm | - | GFGKDHDB_04324 | -
__Ecoli_panGEMs__PLIPA2A181pp: Phospholipase A2 (phosphatidate, n-C18:1) (periplasm) | H2O + 1,2-dioctadec-11-enoyl-sn-glycerol 3-phosphate => 1-octadec-11-enoyl-sn-glycerol 3-phosphate + hydron + oleate | periplasm | - | GFGKDHDB_04324 | -
__Ecoli_panGEMs__LPLIPAL1A181pp: Lysophospholipase L1 (2-acylglycerophosphotidate, n-C18:1) (periplasm) | 1-octadec-11-enoyl-sn-glycerol 3-phosphate + H2O => sn-glycerol 3-phosphate(2-) + hydron + oleate | periplasm | - | GFGKDHDB_00512 | -